One subsystem of Phenylobacterium-zucineum (paromita98/RECONSTRUCTION-OF-GENOME-SCALE-METABOLIC-MODEL), a genome-scale metabolic model of Phenylobacterium zucineum: 34 reactions and 9 genes.

1. 2-phospho-D-glycerate hydro-lyase (phosphoenolpyruvate-forming), EC 4.2.1.11
   2-Phospho-D-glycerate <=> H2O + Phosphoenolpyruvate  (cytosol)
   Genes: NC_011144_1_1957917_1956661

2. ATP:pyruvate 2-O-phosphotransferase, EC 2.7.1.40
   H+ + ADP + Phosphoenolpyruvate => Pyruvate + ATP  (cytosol)
   Genes: NC_011144_1_3688962_3687583

3. GTP:pyruvate 2-O-phosphotransferase, EC 2.7.1.40
   H+ + Phosphoenolpyruvate + GDP => Pyruvate + GTP  (cytosol)
   Genes: NC_011144_1_3688962_3687583

4. CTP:pyruvate 2-O-phosphotransferase, EC 2.7.1.40
   H+ + Phosphoenolpyruvate + CDP => Pyruvate + CTP  (cytosol)
   Genes: NC_011144_1_3688962_3687583

5. CTP:D-fructose-6-phosphate 1-phosphotransferase, EC 2.7.1.11
   CTP + D-fructose-6-phosphate => H+ + CDP + D-fructose-1,6-bisphosphate  (cytosol)
   Genes: NC_011144_1_460268_459360

6. D-fructose-1,6-bisphosphate D-glyceraldehyde-3-phosphate-lyase (glycerone-phosphate-forming), EC 4.1.2.13, 4.1.2.7
   D-fructose-1,6-bisphosphate <=> Glycerone-phosphate + Glyceraldehyde3-phosphate  (cytosol)

7. D-glyceraldehyde-3-phosphate aldose-ketose-isomerase, EC 5.3.1.1
   Glyceraldehyde3-phosphate <=> Glycerone-phosphate  (cytosol)
   Genes: NC_011144_1_1963634_1962912

8. Sedoheptulose 1,7-bisphosphate D-glyceraldehyde-3-phosphate-lyase, EC 4.1.2.13, 4.1.2.7
   Sedoheptulose 1,7-bisphosphate <=> Glycerone-phosphate + D-Erythrose4-phosphate  (cytosol)

9. D-Fructose 1-phosphate D-glyceraldehyde-3-phosphate-lyase, EC 4.1.2.13, 4.1.2.7
   D-fructose-1-phosphate <=> Glycerone-phosphate + D-Glyceraldehyde  (cytosol)

10. beta-D-fructose-1,6-bisphosphate D-glyceraldehyde-3-phosphate-lyase (glycerone-phosphate-forming), EC 4.1.2.13, 4.1.2.7
   1,6-di-O-phosphonato-beta-D-fructofuranose <=> Glycerone-phosphate + Glyceraldehyde3-phosphate  (cytosol)

11. D-Glyceraldehyde-3-phosphate:NAD+ oxidoreductase(phosphorylating), EC 1.2.1.12
   Phosphate + NAD + Glyceraldehyde3-phosphate <=> H+ + NADH + 1,3-Bisphospho-D-glycerate  (cytosol)
   Genes: NC_011144_1_3621700_3622704

12. ATP:3-phospho-D-glycerate 1-phosphotransferase, EC 2.7.2.3
   3-Phosphoglycerate + ATP <=> ADP + 1,3-Bisphospho-D-glycerate  (cytosol)
   Genes: NC_011143_1_47366_46185 or NC_011144_1_3622724_3623923

13. CTP:Sedoheptulose 7-phosphate 1-phosphotransferase, EC 2.7.1.11
   CTP + Sedoheptulose7-phosphate => H+ + CDP + Sedoheptulose 1,7-bisphosphate  (cytosol)
   Genes: NC_011144_1_460268_459360

14. CTP:D-Tagatose 6-phosphate 1-phosphotransferase, EC 2.7.1.11
   CTP + D-Tagatose 6-phosphate => H+ + CDP + D-Tagatose 1,6-biphosphate  (cytosol)
   Genes: NC_011144_1_460268_459360

15. CTP:D-fructose-6-phosphate 1-phosphotransferase, EC 2.7.1.11
   CTP + 6-O-phosphonato-beta-D-fructofuranose => H+ + CDP + 1,6-di-O-phosphonato-beta-D-fructofuranose  (cytosol)
   Genes: NC_011144_1_460268_459360

16. UTP:pyruvate 2-O-phosphotransferase, EC 2.7.1.40
   H+ + UDP + Phosphoenolpyruvate => Pyruvate + UTP  (cytosol)
   Genes: NC_011144_1_3688962_3687583

17. UTP:D-fructose-6-phosphate 1-phosphotransferase, EC 2.7.1.11
   UTP + D-fructose-6-phosphate => H+ + UDP + D-fructose-1,6-bisphosphate  (cytosol)
   Genes: NC_011144_1_460268_459360

18. UTP:Sedoheptulose 7-phosphate 1-phosphotransferase, EC 2.7.1.11
   UTP + Sedoheptulose7-phosphate => H+ + UDP + Sedoheptulose 1,7-bisphosphate  (cytosol)
   Genes: NC_011144_1_460268_459360

19. UTP:D-Tagatose 6-phosphate 1-phosphotransferase, EC 2.7.1.11
   UTP + D-Tagatose 6-phosphate => H+ + UDP + D-Tagatose 1,6-biphosphate  (cytosol)
   Genes: NC_011144_1_460268_459360

20. UTP:D-fructose-6-phosphate 1-phosphotransferase, EC 2.7.1.11
   UTP + 6-O-phosphonato-beta-D-fructofuranose => H+ + UDP + 1,6-di-O-phosphonato-beta-D-fructofuranose  (cytosol)
   Genes: NC_011144_1_460268_459360

21. ITP:pyruvate 2-O-phosphotransferase, EC 2.7.1.40
   H+ + Phosphoenolpyruvate + IDP => Pyruvate + ITP  (cytosol)
   Genes: NC_011144_1_3688962_3687583

22. ITP:D-fructose-6-phosphate 1-phosphotransferase, EC 2.7.1.11
   ITP + D-fructose-6-phosphate => H+ + IDP + D-fructose-1,6-bisphosphate  (cytosol)
   Genes: NC_011144_1_460268_459360

23. ITP:Sedoheptulose 7-phosphate 1-phosphotransferase, EC 2.7.1.11
   ITP + Sedoheptulose7-phosphate => H+ + IDP + Sedoheptulose 1,7-bisphosphate  (cytosol)
   Genes: NC_011144_1_460268_459360

24. ITP:D-Tagatose 6-phosphate 1-phosphotransferase, EC 2.7.1.11
   ITP + D-Tagatose 6-phosphate => H+ + IDP + D-Tagatose 1,6-biphosphate  (cytosol)
   Genes: NC_011144_1_460268_459360

25. ITP:D-fructose-6-phosphate 1-phosphotransferase, EC 2.7.1.11
   ITP + 6-O-phosphonato-beta-D-fructofuranose => H+ + IDP + 1,6-di-O-phosphonato-beta-D-fructofuranose  (cytosol)
   Genes: NC_011144_1_460268_459360

26. dATP:pyruvate 2-O-phosphotransferase, EC 2.7.1.40
   H+ + Phosphoenolpyruvate + dADP => Pyruvate + dATP  (cytosol)
   Genes: NC_011144_1_3688962_3687583

27. dGTP:pyruvate 2-O-phosphotransferase, EC 2.7.1.40
   H+ + Phosphoenolpyruvate + dGDP => Pyruvate + dGTP  (cytosol)
   Genes: NC_011144_1_3688962_3687583

28. NTP:pyruvate O2-phosphotransferase, EC 2.7.1.40
   H+ + Phosphoenolpyruvate + NDP => Pyruvate + NTP  (cytosol)
   Genes: NC_011144_1_3688962_3687583

29. ATP:D-fructose-6-phosphate 1-phosphotransferase, EC 2.7.1.11
   ATP + D-fructose-6-phosphate => H+ + ADP + D-fructose-1,6-bisphosphate  (cytosol)
   Genes: NC_011144_1_460268_459360

30. 2-Phospho-D-glycerate 2,3-phosphomutase, EC 5.4.2.11, 3.1.3.13
   2-Phospho-D-glycerate <=> 3-Phosphoglycerate  (cytosol)
   Genes: NC_011143_1_32665_31997 or NC_011144_1_3378067_3377366

31. ATP:Sedoheptulose 7-phosphate 1-phosphotransferase, EC 2.7.1.11
   ATP + Sedoheptulose7-phosphate => H+ + ADP + Sedoheptulose 1,7-bisphosphate  (cytosol)
   Genes: NC_011144_1_460268_459360

32. ATP:D-tagatose-6-phosphate 1-phosphotransferase, EC 2.7.1.11
   ATP + D-Tagatose 6-phosphate => H+ + ADP + D-Tagatose 1,6-biphosphate  (cytosol)
   Genes: NC_011144_1_460268_459360

33. 3-Phospho-D-erythronate hydro-lyase, EC 4.2.1.11
   3-Phospho-D-erythronate <=> H2O + Phosphoenol-4-deoxy-3-tetrulosonate  (cytosol)
   Genes: NC_011144_1_1957917_1956661

34. ATP:D-fructose-6-phosphate 1-phosphotransferase, EC 2.7.1.11
   ATP + 6-O-phosphonato-beta-D-fructofuranose => H+ + ADP + 1,6-di-O-phosphonato-beta-D-fructofuranose  (cytosol)
   Genes: NC_011144_1_460268_459360

Genes: NC_011144_1_3688962_3687583, NC_011144_1_1957917_1956661, NC_011144_1_460268_459360, NC_011144_1_1963634_1962912, NC_011144_1_3621700_3622704, NC_011143_1_47366_46185, NC_011144_1_3622724_3623923, NC_011143_1_32665_31997, NC_011144_1_3378067_3377366

Subsystem: glycolysis IV (plant cytosol)